A KEGG organism pathway
Organism: Vibrio gigantis (Prokaryotes > Bacteria > other Gammaproteobacteria > Vibrio)
Projected from a reference pathway through KEGG orthologs, so not all of it need apply to this organism.
Only part of this genome's gene assignments is listed here.

Reaction sequence 1:
Step 1: Pyruvate => (S)-2-Acetolactate. (S)-2-Acetolactate + CO2 <=> 2 Pyruvate (R00226, EC 2.2.1.6). Catalysed by acetolactate synthase I/II/III large subunit: MID13_02025, ilvG (MID13_15490); acetolactate synthase I/III small subunit: ilvN (MID13_02030); acetolactate synthase II small subunit: ilvM (MID13_15495).
Step 2: (S)-2-Acetolactate <=> 3-Hydroxy-3-methyl-2-oxobutanoic acid (R05071, EC 1.1.1.86). Catalysed by ketol-acid reductoisomerase: ilvC (MID13_00235).
Step 3: 3-Hydroxy-3-methyl-2-oxobutanoic acid => (R)-2,3-Dihydroxy-3-methylbutanoate. (R)-2,3-Dihydroxy-3-methylbutanoate + NADP+ <=> 3-Hydroxy-3-methyl-2-oxobutanoic acid + NADPH + H+ (R04440, EC 1.1.1.86). Catalysed by ketol-acid reductoisomerase: ilvC.
  Alternative to steps 2-3: (S)-2-Acetolactate => (R)-2,3-Dihydroxy-3-methylbutanoate. (R)-2,3-Dihydroxy-3-methylbutanoate + NADP+ <=> (S)-2-Acetolactate + NADPH + H+ (R04439, EC 1.1.1.86). Catalysed by ketol-acid reductoisomerase: ilvC.
Step 4: (R)-2,3-Dihydroxy-3-methylbutanoate => 3-Methyl-2-oxobutanoic acid. (R)-2,3-Dihydroxy-3-methylbutanoate <=> 3-Methyl-2-oxobutanoic acid + H2O (R04441, EC 4.2.1.9). Catalysed by dihydroxy-acid dehydratase: ilvD (MID13_15505).
Step 5: 3-Methyl-2-oxobutanoic acid <=> L-Valine. L-Valine + 2-Oxoglutarate <=> 3-Methyl-2-oxobutanoic acid + L-Glutamate (R01214, EC 2.6.1.42). Catalysed by branched-chain amino acid aminotransferase: MID13_15500.
Step 6: New starting compound: 2-Oxobutanoate => (S)-2-Aceto-2-hydroxybutanoate. Pyruvate + 2-Oxobutanoate <=> (S)-2-Aceto-2-hydroxybutanoate + CO2 (R08648, EC 2.2.1.6). Catalysed by acetolactate synthase I/II/III large subunit: MID13_02025, ilvG; acetolactate synthase I/III small subunit: ilvN; acetolactate synthase II small subunit: ilvM.
Step 7: (S)-2-Aceto-2-hydroxybutanoate <=> (R)-3-Hydroxy-3-methyl-2-oxopentanoate (R05069, EC 1.1.1.86). Catalysed by ketol-acid reductoisomerase: ilvC.
Step 8: (R)-3-Hydroxy-3-methyl-2-oxopentanoate => (R)-2,3-Dihydroxy-3-methylpentanoate. (R)-2,3-Dihydroxy-3-methylpentanoate + NADP+ <=> (R)-3-Hydroxy-3-methyl-2-oxopentanoate + NADPH + H+ (R05068, EC 1.1.1.86). Catalysed by ketol-acid reductoisomerase: ilvC.
Step 9: (R)-2,3-Dihydroxy-3-methylpentanoate => (S)-3-Methyl-2-oxopentanoic acid. (R)-2,3-Dihydroxy-3-methylpentanoate <=> (S)-3-Methyl-2-oxopentanoic acid + H2O (R05070, EC 4.2.1.9). Catalysed by dihydroxy-acid dehydratase: ilvD.
Step 10: (S)-3-Methyl-2-oxopentanoic acid <=> L-Isoleucine. L-Isoleucine + 2-Oxoglutarate <=> (S)-3-Methyl-2-oxopentanoic acid + L-Glutamate (R02199, EC 2.6.1.42). Catalysed by branched-chain amino acid aminotransferase: MID13_15500.

Reaction sequence 2:
Step 1: L-Aspartate => 4-Phospho-L-aspartate. ATP + L-Aspartate <=> ADP + 4-Phospho-L-aspartate (R00480, EC 2.7.2.4). Catalysed by aspartate kinase: lysC (MID13_01675), MID13_13000; bifunctional aspartokinase / homoserine dehydrogenase 1: thrA (MID13_02485); bifunctional aspartokinase / homoserine dehydrogenase 2: MID13_14340.
Step 2: 4-Phospho-L-aspartate => L-Aspartate 4-semialdehyde. L-Aspartate 4-semialdehyde + Orthophosphate + NADP+ <=> 4-Phospho-L-aspartate + NADPH + H+ (R02291, EC 1.2.1.11). Catalysed by aspartate-semialdehyde dehydrogenase: asd (MID13_10820), MID13_11060.
Step 3: L-Aspartate 4-semialdehyde => (2S,4S)-4-Hydroxy-2,3,4,5-tetrahydrodipicolinate. L-Aspartate 4-semialdehyde + Pyruvate <=> (2S,4S)-4-Hydroxy-2,3,4,5-tetrahydrodipicolinate + H2O (R10147, EC 4.3.3.7). Catalysed by 4-hydroxy-tetrahydrodipicolinate synthase: dapA (MID13_11595).
Step 4: (2S,4S)-4-Hydroxy-2,3,4,5-tetrahydrodipicolinate => 2,3,4,5-Tetrahydrodipicolinate. 2,3,4,5-Tetrahydrodipicolinate + NAD+ + H2O <=> (2S,4S)-4-Hydroxy-2,3,4,5-tetrahydrodipicolinate + NADH + H+ (R04198, EC 1.17.1.8). Catalysed by 4-hydroxy-tetrahydrodipicolinate reductase: dapB (MID13_02375). Alternatively: 2,3,4,5-Tetrahydrodipicolinate + NADP+ + H2O <=> (2S,4S)-4-Hydroxy-2,3,4,5-tetrahydrodipicolinate + NADPH + H+ (R04199, EC 1.17.1.8). Catalysed by 4-hydroxy-tetrahydrodipicolinate reductase: dapB.
Step 5: 2,3,4,5-Tetrahydrodipicolinate => N-Succinyl-2-L-amino-6-oxoheptanedioate. Succinyl-CoA + 2,3,4,5-Tetrahydrodipicolinate + H2O <=> CoA + N-Succinyl-2-L-amino-6-oxoheptanedioate (R04365, EC 2.3.1.117). Catalysed by 2,3,4,5-tetrahydropyridine-2,6-dicarboxylate N-succinyltransferase: dapD (MID13_03260).
Step 6: N-Succinyl-2-L-amino-6-oxoheptanedioate => N-Succinyl-LL-2,6-diaminoheptanedioate. N-Succinyl-LL-2,6-diaminoheptanedioate + 2-Oxoglutarate <=> N-Succinyl-2-L-amino-6-oxoheptanedioate + L-Glutamate (R04475, EC 2.6.1.17). Catalysed by acetylornithine/N-succinyldiaminopimelate aminotransferase: MID13_14180.
Step 7: N-Succinyl-LL-2,6-diaminoheptanedioate => LL-2,6-Diaminoheptanedioate. N-Succinyl-LL-2,6-diaminoheptanedioate + H2O <=> Succinate + LL-2,6-Diaminoheptanedioate (R02734, EC 3.5.1.18). Catalysed by succinyl-diaminopimelate desuccinylase: dapE (MID13_11575).
Step 8: LL-2,6-Diaminoheptanedioate <=> meso-2,6-Diaminoheptanedioate (R02735, EC 5.1.1.7). Catalysed by diaminopimelate epimerase: dapF (MID13_15065).
Step 9: meso-2,6-Diaminoheptanedioate => L-Lysine. meso-2,6-Diaminoheptanedioate <=> L-Lysine + CO2 (R00451, EC 4.1.1.20). Catalysed by diaminopimelate decarboxylase: lysA (MID13_15070), MID13_17650.

Reaction sequence 3 (genes listed for only part of it):
Step 1: L-Aspartate => 4-Phospho-L-aspartate. Reaction R00480 (lysC, MID13_13000, thrA, MID13_14340), as in step 1 of reaction sequence 2.
Step 2: 4-Phospho-L-aspartate => L-Aspartate 4-semialdehyde. Reaction R02291 (asd, MID13_11060), as in step 2 of reaction sequence 2.
Step 3: L-Aspartate 4-semialdehyde => L-Homoserine. L-Homoserine + NAD+ <=> L-Aspartate 4-semialdehyde + NADH + H+ (R01773, EC 1.1.1.3). Catalysed by bifunctional aspartokinase / homoserine dehydrogenase 1: thrA; bifunctional aspartokinase / homoserine dehydrogenase 2: MID13_14340. Alternatively: L-Homoserine + NADP+ <=> L-Aspartate 4-semialdehyde + NADPH + H+ (R01775, EC 1.1.1.3). Catalysed by bifunctional aspartokinase / homoserine dehydrogenase 1: thrA; bifunctional aspartokinase / homoserine dehydrogenase 2: MID13_14340.
Step 4: L-Homoserine => O-Succinyl-L-homoserine. Succinyl-CoA + L-Homoserine <=> CoA + O-Succinyl-L-homoserine (R01777, EC 2.3.1.46). Catalysed by homoserine O-succinyltransferase/O-acetyltransferase: metA (MID13_06965).
Step 5: O-Succinyl-L-homoserine => L-Cystathionine. O-Succinyl-L-homoserine + L-Cysteine <=> L-Cystathionine + Succinate (R03260, EC 2.5.1.48). Catalysed by cystathionine gamma-synthase: MID13_14345.
Step 6: From the product of step 3: L-Homoserine => O-Phospho-L-homoserine. ATP + L-Homoserine <=> ADP + O-Phospho-L-homoserine (R01771, EC 2.7.1.39). Catalysed by homoserine kinase: thrB (MID13_02490).
Step 7: O-Phospho-L-homoserine => L-Cystathionine. Reaction R13363.
Step 8: L-Cystathionine => L-Homocysteine. L-Cystathionine + H2O <=> L-Homocysteine + Ammonia + Pyruvate (R01286, EC 4.4.1.13). Catalysed by cysteine-S-conjugate beta-lyase: MID13_05600; cysteine-S-conjugate beta-lyase: MID13_22325, MID13_23420.
Step 9: L-Homocysteine => L-Methionine. 5-Methyltetrahydrofolate + L-Homocysteine <=> Tetrahydrofolate + L-Methionine (R00946, EC 2.1.1.13). Catalysed by 5-methyltetrahydrofolate--homocysteine methyltransferase: metH (MID13_01670). Alternatively: 5-Methyltetrahydropteroyltri-L-glutamate + L-Homocysteine <=> Tetrahydropteroyltri-L-glutamate + L-Methionine (R04405, EC 2.1.1.14). Catalysed by 5-methyltetrahydropteroyltriglutamate--homocysteine methyltransferase: MID13_08940, metE (MID13_09875).

Reaction sequence 4:
Step 1: 5-Phospho-alpha-D-ribose 1-diphosphate => 1-(5-Phospho-D-ribosyl)-ATP. 1-(5-Phospho-D-ribosyl)-ATP + Diphosphate <=> ATP + 5-Phospho-alpha-D-ribose 1-diphosphate (R01071, EC 2.4.2.17). Catalysed by ATP phosphoribosyltransferase: hisG (MID13_05390).
Step 2: 1-(5-Phospho-D-ribosyl)-ATP => Phosphoribosyl-AMP. 1-(5-Phospho-D-ribosyl)-ATP + H2O <=> Phosphoribosyl-AMP + Diphosphate (R04035, EC 3.6.1.31). Catalysed by phosphoribosyl-AMP cyclohydrolase / phosphoribosyl-ATP pyrophosphohydrolase: hisIE (MID13_05425).
Step 3: Phosphoribosyl-AMP => 5-(5-Phospho-D-ribosylaminoformimino)-1-(5-phosphoribosyl)-imidazole-4-carboxamide. Phosphoribosyl-AMP + H2O <=> 5-(5-Phospho-D-ribosylaminoformimino)-1-(5-phosphoribosyl)-imidazole-4-carboxamide (R04037, EC 3.5.4.19). Catalysed by phosphoribosyl-AMP cyclohydrolase / phosphoribosyl-ATP pyrophosphohydrolase: hisIE.
Step 4: 5-(5-Phospho-D-ribosylaminoformimino)-1-(5-phosphoribosyl)-imidazole-4-carboxamide <=> N-(5'-Phospho-D-1'-ribulosylformimino)-5-amino-1-(5''-phospho-D-ribosyl)-4-imidazolecarboxamide (R04640, EC 5.3.1.16). Catalysed by phosphoribosylformimino-5-aminoimidazole carboxamide ribotide isomerase: hisA (MID13_05415).
Step 5: N-(5'-Phospho-D-1'-ribulosylformimino)-5-amino-1-(5''-phospho-D-ribosyl)-4-imidazolecarboxamide => D-erythro-1-(Imidazol-4-yl)glycerol 3-phosphate. N-(5'-Phospho-D-1'-ribulosylformimino)-5-amino-1-(5''-phospho-D-ribosyl)-4-imidazolecarboxamide + L-Glutamine <=> D-erythro-1-(Imidazol-4-yl)glycerol 3-phosphate + 1-(5'-Phosphoribosyl)-5-amino-4-imidazolecarboxamide + L-Glutamate (R04558, EC 4.3.2.10). Catalysed by imidazole glycerol-phosphate synthase subunit HisF: hisF (MID13_05420); imidazole glycerol-phosphate synthase subunit HisH: hisH (MID13_05410).
Step 6: D-erythro-1-(Imidazol-4-yl)glycerol 3-phosphate => 3-(Imidazol-4-yl)-2-oxopropyl phosphate. D-erythro-1-(Imidazol-4-yl)glycerol 3-phosphate <=> 3-(Imidazol-4-yl)-2-oxopropyl phosphate + H2O (R03457, EC 4.2.1.19). Catalysed by imidazoleglycerol-phosphate dehydratase / histidinol-phosphatase: hisB (MID13_05405).
Step 7: 3-(Imidazol-4-yl)-2-oxopropyl phosphate => L-Histidinol phosphate. L-Histidinol phosphate + 2-Oxoglutarate <=> 3-(Imidazol-4-yl)-2-oxopropyl phosphate + L-Glutamate (R03243, EC 2.6.1.9). Catalysed by histidinol-phosphate aminotransferase: hisC (MID13_05400), hisC (MID13_09840).
Step 8: L-Histidinol phosphate => L-Histidinol. L-Histidinol phosphate + H2O <=> L-Histidinol + Orthophosphate (R03013, EC 3.1.3.15). Catalysed by imidazoleglycerol-phosphate dehydratase / histidinol-phosphatase: hisB.
Step 9: L-Histidinol => L-Histidinal. L-Histidinol + NAD+ <=> L-Histidinal + NADH + H+ (R03012, EC 1.1.1.23). Catalysed by histidinol dehydrogenase: hisD (MID13_05395).
Step 10: L-Histidinal => L-Histidine. L-Histidinal + H2O + NAD+ <=> L-Histidine + NADH + H+ (R01163, EC 1.1.1.23). Catalysed by histidinol dehydrogenase: hisD.

Reaction sequence 5:
Step 1: Phosphoenolpyruvate + D-Erythrose 4-phosphate => 2-Dehydro-3-deoxy-D-arabino-heptonate 7-phosphate. Phosphoenolpyruvate + D-Erythrose 4-phosphate + H2O <=> 2-Dehydro-3-deoxy-D-arabino-heptonate 7-phosphate + Orthophosphate (R01826, EC 2.5.1.54). Catalysed by 3-deoxy-7-phosphoheptulonate synthase: MID13_02725, MID13_08490, aroG (MID13_21235).
Step 2: 2-Dehydro-3-deoxy-D-arabino-heptonate 7-phosphate => 3-Dehydroquinate. 2-Dehydro-3-deoxy-D-arabino-heptonate 7-phosphate <=> 3-Dehydroquinate + Orthophosphate (R03083, EC 4.2.3.4). Catalysed by 3-dehydroquinate synthase: aroB (MID13_14235).
Step 3: 3-Dehydroquinate => 3-Dehydroshikimate. 3-Dehydroquinate <=> 3-Dehydroshikimate + H2O (R03084, EC 4.2.1.10). Catalysed by 3-dehydroquinate dehydratase II: aroQ (MID13_14580).
Step 4: 3-Dehydroshikimate => Shikimate. Shikimate + NADP+ <=> 3-Dehydroshikimate + NADPH + H+ (R02413, EC 1.1.1.25). Catalysed by shikimate dehydrogenase: aroE (MID13_15370).
Step 5: Shikimate => Shikimate 3-phosphate. ATP + Shikimate <=> ADP + Shikimate 3-phosphate (R02412, EC 2.7.1.71). Catalysed by shikimate kinase: aroK (MID13_14240).
Step 6: Shikimate 3-phosphate => 5-O-(1-Carboxyvinyl)-3-phosphoshikimate. Phosphoenolpyruvate + Shikimate 3-phosphate <=> Orthophosphate + 5-O-(1-Carboxyvinyl)-3-phosphoshikimate (R03460, EC 2.5.1.19). Catalysed by 3-phosphoshikimate 1-carboxyvinyltransferase: aroA (MID13_10205).
Step 7: 5-O-(1-Carboxyvinyl)-3-phosphoshikimate => Chorismate. 5-O-(1-Carboxyvinyl)-3-phosphoshikimate <=> Chorismate + Orthophosphate (R01714, EC 4.2.3.5). Catalysed by chorismate synthase: aroC (MID13_11100).

Reaction sequence 6:
Step 1: Chorismate => Anthranilate. Chorismate + Ammonia <=> Anthranilate + Pyruvate + H2O (R00985, EC 4.1.3.27). Catalysed by anthranilate synthase component I: MID13_09770; anthranilate synthase component II: MID13_09775. Alternatively: Chorismate + L-Glutamine <=> Anthranilate + Pyruvate + L-Glutamate (R00986, EC 4.1.3.27). Catalysed by anthranilate synthase component I: MID13_09770; anthranilate synthase component II: MID13_09775.
Step 2: Anthranilate => N-(5-Phospho-D-ribosyl)anthranilate. N-(5-Phospho-D-ribosyl)anthranilate + Diphosphate <=> Anthranilate + 5-Phospho-alpha-D-ribose 1-diphosphate (R01073, EC 2.4.2.18). Catalysed by anthranilate phosphoribosyltransferase: trpD (MID13_09780).
Step 3: N-(5-Phospho-D-ribosyl)anthranilate <=> 1-(2-Carboxyphenylamino)-1-deoxy-D-ribulose 5-phosphate (R03509, EC 5.3.1.24). Catalysed by indole-3-glycerol phosphate synthase / phosphoribosylanthranilate isomerase: trpCF (MID13_09785).
Step 4: 1-(2-Carboxyphenylamino)-1-deoxy-D-ribulose 5-phosphate => Indoleglycerol phosphate. 1-(2-Carboxyphenylamino)-1-deoxy-D-ribulose 5-phosphate <=> Indoleglycerol phosphate + CO2 + H2O (R03508, EC 4.1.1.48). Catalysed by indole-3-glycerol phosphate synthase / phosphoribosylanthranilate isomerase: trpCF.
Step 5: Indoleglycerol phosphate => L-Tryptophan. L-Serine + Indoleglycerol phosphate <=> L-Tryptophan + D-Glyceraldehyde 3-phosphate + H2O (R02722, EC 4.2.1.20). Catalysed by tryptophan synthase alpha chain: trpA (MID13_09795); tryptophan synthase beta chain: trpB (MID13_09790).

Reaction sequence 7:
Step 1: Glycerone phosphate <=> D-Glyceraldehyde 3-phosphate. D-Glyceraldehyde 3-phosphate <=> Glycerone phosphate (R01015, EC 5.3.1.1). Catalysed by triosephosphate isomerase (TIM): tpiA (MID13_14430).
Step 2: D-Glyceraldehyde 3-phosphate <=> 3-Phospho-D-glyceroyl phosphate. D-Glyceraldehyde 3-phosphate + Orthophosphate + NAD+ <=> 3-Phospho-D-glyceroyl phosphate + NADH + H+ (R01061, EC 1.2.1.12). Catalysed by glyceraldehyde 3-phosphate dehydrogenase (phosphorylating): MID13_21390.
Step 3: 3-Phospho-D-glyceroyl phosphate <=> 3-Phospho-D-glycerate. ATP + 3-Phospho-D-glycerate <=> ADP + 3-Phospho-D-glyceroyl phosphate (R01512, EC 2.7.2.3). Catalysed by phosphoglycerate kinase: MID13_13245.
Step 4: 3-Phospho-D-glycerate <=> 2-Phospho-D-glycerate. 2-Phospho-D-glycerate <=> 3-Phospho-D-glycerate (R01518, EC 5.4.2.12). Catalysed by 2,3-bisphosphoglycerate-independent phosphoglycerate mutase: gpmM (MID13_01120).
Step 5: 2-Phospho-D-glycerate <=> Phosphoenolpyruvate. 2-Phospho-D-glycerate <=> Phosphoenolpyruvate + H2O (R00658, EC 4.2.1.11). Catalysed by enolase 1/2/3: eno (MID13_13065).
Step 6: Phosphoenolpyruvate => Pyruvate. ATP + Pyruvate <=> ADP + Phosphoenolpyruvate (R00200, EC 2.7.1.40). Catalysed by pyruvate kinase: pykF (MID13_02045), pyk (MID13_10415).

Reaction sequence 8:
Step 1: L-Glutamate => N-Acetyl-L-glutamate. Acetyl-CoA + L-Glutamate <=> CoA + N-Acetyl-L-glutamate (R00259, EC 2.3.1.1). Catalysed by argininosuccinate lyase / amino-acid N-acetyltransferase: argH (MID13_14300); amino-acid N-acetyltransferase: argA (MID13_03320); N-acetylglutamate synthase: MID13_07600.
Step 2: N-Acetyl-L-glutamate => N-Acetyl-L-glutamate 5-phosphate. ATP + N-Acetyl-L-glutamate <=> ADP + N-Acetyl-L-glutamate 5-phosphate (R02649, EC 2.7.2.8). Catalysed by acetylglutamate kinase: argB (MID13_14310).
Step 3: N-Acetyl-L-glutamate 5-phosphate => N-Acetyl-L-glutamate 5-semialdehyde. N-Acetyl-L-glutamate 5-semialdehyde + Orthophosphate + NADP+ <=> N-Acetyl-L-glutamate 5-phosphate + NADPH + H+ (R03443, EC 1.2.1.38). Catalysed by N-acetyl-gamma-glutamyl-phosphate reductase: argC (MID13_14315).
Step 4: N-Acetyl-L-glutamate 5-semialdehyde => N-Acetylornithine. N-Acetylornithine + 2-Oxoglutarate <=> N-Acetyl-L-glutamate 5-semialdehyde + L-Glutamate (R02283, EC 2.6.1.11). Catalysed by acetylornithine/N-succinyldiaminopimelate aminotransferase: MID13_14180.
Step 5: N-Acetylornithine => L-Ornithine. N-Acetylornithine + H2O <=> Acetate + L-Ornithine (R00669, EC 3.5.1.16). Catalysed by acetylornithine deacetylase: argE (MID13_14320).

Reaction sequence 9:
Step 1: D-Fructose 6-phosphate + D-Glyceraldehyde 3-phosphate <=> D-Erythrose 4-phosphate + D-Xylulose 5-phosphate (R01067, EC 2.2.1.1). Catalysed by transketolase: tkt (MID13_13255), tkt (MID13_16430), tkt (MID13_20810).
Step 2: D-Erythrose 4-phosphate + D-Fructose 6-phosphate <=> Sedoheptulose 7-phosphate + D-Glyceraldehyde 3-phosphate. Sedoheptulose 7-phosphate + D-Glyceraldehyde 3-phosphate <=> D-Erythrose 4-phosphate + D-Fructose 6-phosphate (R08575, EC 2.2.1.2). Catalysed by transaldolase: tal (MID13_16425), tal (MID13_20805).
Step 3: Sedoheptulose 7-phosphate + D-Glyceraldehyde 3-phosphate <=> D-Ribose 5-phosphate + D-Xylulose 5-phosphate (R01641, EC 2.2.1.1). Catalysed by transketolase: tkt.
Step 4: D-Xylulose 5-phosphate <=> D-Ribulose 5-phosphate. D-Ribulose 5-phosphate <=> D-Xylulose 5-phosphate (R01529, EC 5.1.3.1). Catalysed by ribulose-phosphate 3-epimerase: rpe (MID13_14220).
Step 5: D-Ribulose 5-phosphate <=> D-Ribose 5-phosphate. D-Ribose 5-phosphate <=> D-Ribulose 5-phosphate (R01056, EC 5.3.1.6). Catalysed by ribose 5-phosphate isomerase A: rpiA (MID13_13205), rpiA (MID13_16435).

Reaction sequence 10:
Step 1: 3-Phospho-D-glycerate <=> 3-Phosphonooxypyruvate. 3-Phospho-D-glycerate + NAD+ <=> 3-Phosphonooxypyruvate + NADH + H+ (R01513, EC 1.1.1.95). Catalysed by D-3-phosphoglycerate dehydrogenase / 2-oxoglutarate reductase: MID13_07435, serA (MID13_13210).
Step 2: 3-Phosphonooxypyruvate <=> O-Phospho-L-serine. O-Phospho-L-serine + 2-Oxoglutarate <=> 3-Phosphonooxypyruvate + L-Glutamate (R04173, EC 2.6.1.52). Catalysed by phosphoserine aminotransferase: serC (MID13_06110).
Step 3: O-Phospho-L-serine => L-Serine. O-Phospho-L-serine + H2O <=> L-Serine + Orthophosphate (R00582, EC 3.1.3.3). Catalysed by phosphoserine phosphatase: serB (MID13_12395).

Reaction sequence 11:
Step 1: Chorismate <=> Prephenate (R01715, EC 5.4.99.5). Catalysed by chorismate mutase / prephenate dehydratase: pheA (MID13_02770); chorismate mutase / prephenate dehydrogenase: tyrA (MID13_02730).
Step 2: Prephenate => Phenylpyruvate. Prephenate <=> Phenylpyruvate + H2O + CO2 (R01373, EC 4.2.1.51, 4.2.1.91). Catalysed by cyclohexadienyl dehydratase: MID13_09120; chorismate mutase / prephenate dehydratase: pheA.
Step 3: Phenylpyruvate => L-Phenylalanine. L-Phenylalanine + 2-Oxoglutarate <=> Phenylpyruvate + L-Glutamate (R00694, EC 2.6.1.1, 2.6.1.57, 2.6.1.9). Catalysed by aspartate aminotransferase: MID13_19625; histidinol-phosphate aminotransferase: hisC; aromatic-amino-acid transaminase: MID13_06150.

Reaction sequence 12:
Step 1: Chorismate => Prephenate. Reaction R01715 (pheA, tyrA), as in step 1 of reaction sequence 11.
Step 2: Prephenate => 3-(4-Hydroxyphenyl)pyruvate. Prephenate + NAD+ <=> 3-(4-Hydroxyphenyl)pyruvate + CO2 + NADH + H+ (R01728, EC 1.3.1.12). Catalysed by chorismate mutase / prephenate dehydrogenase: tyrA.
Step 3: 3-(4-Hydroxyphenyl)pyruvate => L-Tyrosine. L-Tyrosine + 2-Oxoglutarate <=> 3-(4-Hydroxyphenyl)pyruvate + L-Glutamate (R00734, EC 2.6.1.1, 2.6.1.57, 2.6.1.9). Catalysed by aspartate aminotransferase: MID13_19625; histidinol-phosphate aminotransferase: hisC; aromatic-amino-acid transaminase: MID13_06150.

Reaction sequence 13:
Step 1: Oxaloacetate + Acetyl-CoA => Citrate. Citrate + CoA <=> Acetyl-CoA + H2O + Oxaloacetate (R00351, EC 2.3.3.1, 2.3.3.5). Catalysed by citrate synthase: MID13_11295; 2-methylcitrate synthase: prpC (MID13_08645).
Step 2: Citrate => Isocitrate. Citrate <=> cis-Aconitate + H2O (R01325, EC 4.2.1.3). Catalysed by aconitate hydratase 2 / 2-methylisocitrate dehydratase: acnB (MID13_12715). Then: Isocitrate <=> cis-Aconitate + H2O (R01900, EC 4.2.1.3). Catalysed by aconitate hydratase 2 / 2-methylisocitrate dehydratase: acnB. Alternatively: Citrate <=> Isocitrate (R01324, EC 4.2.1.3). Catalysed by aconitate hydratase 2 / 2-methylisocitrate dehydratase: acnB.
Step 3: Isocitrate => 2-Oxoglutarate. Isocitrate + NADP+ <=> Oxalosuccinate + NADPH + H+ (R01899, EC 1.1.1.42). Catalysed by isocitrate dehydrogenase: MID13_10245. Then: Oxalosuccinate <=> 2-Oxoglutarate + CO2 (R00268, EC 1.1.1.42). Catalysed by isocitrate dehydrogenase: MID13_10245. Alternatively: Isocitrate + NADP+ <=> 2-Oxoglutarate + CO2 + NADPH + H+ (R00267, EC 1.1.1.42). Catalysed by isocitrate dehydrogenase: MID13_10245.

Reaction sequence 14:
Step 1: L-Glutamate => L-Glutamyl 5-phosphate. ATP + L-Glutamate <=> ADP + L-Glutamyl 5-phosphate (R00239, EC 2.7.2.11). Catalysed by glutamate 5-kinase: proB (MID13_12130).
Step 2: L-Glutamyl 5-phosphate => L-Glutamate 5-semialdehyde. L-Glutamate 5-semialdehyde + Orthophosphate + NADP+ <=> L-Glutamyl 5-phosphate + NADPH + H+ (R03313, EC 1.2.1.41). Catalysed by glutamate-5-semialdehyde dehydrogenase: MID13_12125.
Step 3: L-Glutamate 5-semialdehyde => (S)-1-Pyrroline-5-carboxylate. L-Glutamate 5-semialdehyde <=> (S)-1-Pyrroline-5-carboxylate + H2O (R03314). Non-enzymatic.
Step 4: (S)-1-Pyrroline-5-carboxylate => L-Proline. L-Proline + NADP+ <=> (S)-1-Pyrroline-5-carboxylate + NADPH + H+ (R01251, EC 1.5.1.2). Catalysed by pyrroline-5-carboxylate reductase: proC (MID13_13325).

Reaction sequence 15:
Step 1: Carbamoyl phosphate + L-Ornithine => L-Citrulline. Carbamoyl phosphate + L-Ornithine <=> Orthophosphate + L-Citrulline (R01398, EC 2.1.3.3). Catalysed by ornithine carbamoyltransferase: MID13_13590, MID13_14500.
Step 2: L-Citrulline + L-Aspartate => N-(L-Arginino)succinate. ATP + L-Citrulline + L-Aspartate <=> AMP + Diphosphate + N-(L-Arginino)succinate (R01954, EC 6.3.4.5). Catalysed by argininosuccinate synthase: MID13_14305.
Step 3: N-(L-Arginino)succinate => L-Arginine + Fumarate. N-(L-Arginino)succinate <=> Fumarate + L-Arginine (R01086, EC 4.3.2.1). Catalysed by argininosuccinate lyase / amino-acid N-acetyltransferase: argH.

Reaction sequence 16:
Step 1: L-Serine => O-Acetyl-L-serine. L-Serine + Acetyl-CoA <=> O-Acetyl-L-serine + CoA (R00586, EC 2.3.1.30). Catalysed by serine O-acetyltransferase: MID13_00900, cysE (MID13_00990).
Step 2: O-Acetyl-L-serine + Hydrogen sulfide => L-Cysteine. O-Acetyl-L-serine + Hydrogen sulfide <=> L-Cysteine + Acetate (R00897, EC 2.5.1.47). Catalysed by cysteine synthase: MID13_04565, cysK (MID13_11515), MID13_17620.

Reaction sequence 17 (genes listed for only part of it):
Step 1: Pyruvate => (R)-2-Methylmalate. Reaction R07399.
Step 2: (R)-2-Methylmalate => 2-Methylmaleate. (R)-2-Methylmalate <=> 2-Methylmaleate + H2O (R03896, EC 4.2.1.35). Catalysed by 3-isopropylmalate/(R)-2-methylmalate dehydratase large subunit: leuC (MID13_01975); 3-isopropylmalate/(R)-2-methylmalate dehydratase small subunit: leuD (MID13_01970).
Step 3: 2-Methylmaleate => D-erythro-3-Methylmalate. 2-Methylmaleate + H2O <=> D-erythro-3-Methylmalate (R03898, EC 4.2.1.35). Catalysed by 3-isopropylmalate/(R)-2-methylmalate dehydratase large subunit: leuC; 3-isopropylmalate/(R)-2-methylmalate dehydratase small subunit: leuD.
Step 4: D-erythro-3-Methylmalate => 2-Oxobutanoate. 2-Oxobutanoate + CO2 + NADH + H+ <=> D-erythro-3-Methylmalate + NAD+ (R00994, EC 1.1.1.85). Catalysed by 3-isopropylmalate dehydrogenase: leuB (MID13_01980).

Reaction sequence 18 (genes listed for only part of it):
Step 1: L-Methionine => S-Adenosyl-L-methionine. Orthophosphate + Diphosphate + S-Adenosyl-L-methionine <=> ATP + L-Methionine + H2O (R00177, EC 2.5.1.6). Catalysed by S-adenosylmethionine synthetase: metK (MID13_13260).
Step 2: S-Adenosyl-L-methionine => S-Adenosyl-L-homocysteine. Reaction R10404.
Step 3: S-Adenosyl-L-homocysteine => S-Ribosyl-L-homocysteine. S-Adenosyl-L-homocysteine + H2O <=> S-Ribosyl-L-homocysteine + Adenine (R00194, EC 3.2.2.9). Catalysed by adenosylhomocysteine nucleosidase: mtnN (MID13_02420).
Step 4: S-Ribosyl-L-homocysteine => L-Homocysteine. S-Ribosyl-L-homocysteine <=> (S)-4,5-Dihydroxypentane-2,3-dione + L-Homocysteine (R01291, EC 4.4.1.21). Catalysed by S-ribosylhomocysteine lyase: luxS (MID13_12900).
Step 5: L-Homocysteine => L-Cystathionine. Reaction R10305.
Step 6: L-Cystathionine => L-Cysteine. Reaction R01001.

Reaction sequence 19 (genes listed for only part of it):
Step 1: D-Ribulose 5-phosphate + Formaldehyde <=> D-arabino-Hex-3-ulose 6-phosphate. Reaction R05338.
Step 2: D-arabino-Hex-3-ulose 6-phosphate <=> D-Fructose 6-phosphate. Reaction R05339.
Step 3: D-Fructose 6-phosphate <=> D-Fructose 1,6-bisphosphate. ATP + D-Fructose 6-phosphate <=> ADP + D-Fructose 1,6-bisphosphate (R00756, EC 2.7.1.11). Catalysed by 6-phosphofructokinase 1: pfkA (MID13_14435).
Step 4: D-Fructose 1,6-bisphosphate <=> D-Glyceraldehyde 3-phosphate. D-Fructose 1,6-bisphosphate <=> Glycerone phosphate + D-Glyceraldehyde 3-phosphate (R01068, EC 4.1.2.13). Catalysed by fructose-bisphosphate aldolase, class II: fbaA (MID13_13240), MID13_22230.

Further reactions:
  N-Acetyl-L-citrulline => L-Citrulline. N-Acetyl-L-citrulline + H2O <=> Acetate + L-Citrulline (R09107, EC 3.5.1.16). Catalysed by acetylornithine deacetylase: argE.
  L-Threonine => 2-Oxobutanoate. L-Threonine <=> 2-Oxobutanoate + Ammonia (R00996, EC 4.3.1.19). Catalysed by threonine dehydratase: ilvA (MID13_15510).
  O-Phospho-L-homoserine => L-Threonine. O-Phospho-L-homoserine + H2O <=> L-Threonine + Orthophosphate (R01466, EC 4.2.3.1). Catalysed by threonine synthase: thrC (MID13_02495).
  Prephenate => L-Arogenate. Oxaloacetate + L-Arogenate <=> L-Aspartate + Prephenate (R01731, EC 2.6.1.57). Catalysed by aromatic-amino-acid transaminase: MID13_06150.
  L-Arogenate => L-Phenylalanine. L-Arogenate <=> L-Phenylalanine + H2O + CO2 (R00691, EC 4.2.1.51, 4.2.1.91). Catalysed by cyclohexadienyl dehydratase: MID13_09120; chorismate mutase / prephenate dehydratase: pheA.
  D-Ribose 5-phosphate => 5-Phospho-alpha-D-ribose 1-diphosphate. ATP + D-Ribose 5-phosphate <=> AMP + 5-Phospho-alpha-D-ribose 1-diphosphate (R01049, EC 2.7.6.1). Catalysed by ribose-phosphate pyrophosphokinase: MID13_03675.
  L-Aspartate 4-semialdehyde => L-2,4-Diaminobutanoate. L-Glutamate + L-Aspartate 4-semialdehyde <=> 2-Oxoglutarate + L-2,4-Diaminobutanoate (R06977, EC 2.6.1.76). Catalysed by diaminobutyrate-2-oxoglutarate transaminase: MID13_09685.
  3-Methyl-2-oxobutanoic acid => alpha-Isopropylmalate. alpha-Isopropylmalate + CoA <=> Acetyl-CoA + 3-Methyl-2-oxobutanoic acid + H2O (R01213, EC 2.3.3.13). Catalysed by 2-isopropylmalate synthase: leuA (MID13_01985).
  alpha-Isopropylmalate => (2R,3S)-3-Isopropylmalate. (2R,3S)-3-Isopropylmalate <=> alpha-Isopropylmalate (R10170, EC 4.2.1.33). Catalysed by 3-isopropylmalate/(R)-2-methylmalate dehydratase large subunit: leuC; 3-isopropylmalate/(R)-2-methylmalate dehydratase small subunit: leuD.
  (2R,3S)-3-Isopropylmalate => 4-Methyl-2-oxopentanoate. (2R,3S)-3-Isopropylmalate + NAD+ <=> 4-Methyl-2-oxopentanoate + CO2 + NADH + H+ (R10052, EC 1.1.1.85). Catalysed by 3-isopropylmalate dehydrogenase: leuB.
  L-Aspartate <=> Oxaloacetate. L-Aspartate + 2-Oxoglutarate <=> Oxaloacetate + L-Glutamate (R00355, EC 2.6.1.1). Catalysed by aspartate aminotransferase: MID13_19625.
  L-Aspartate => L-Alanine. L-Aspartate <=> L-Alanine + CO2 (R00397, EC 4.1.1.12). Catalysed by aspartate 4-decarboxylase: MID13_20680.
  L-Aspartate => L-Asparagine. ATP + L-Aspartate + L-Glutamine + H2O <=> AMP + Diphosphate + L-Asparagine + L-Glutamate (R00578, EC 6.3.5.4). Catalysed by asparagine synthase (glutamine-hydrolysing): asnB (MID13_11375).
  L-Glutamate => L-Glutamine. ATP + L-Glutamate + Ammonia <=> ADP + Orthophosphate + L-Glutamine (R00253, EC 6.3.1.2). Catalysed by glutamine synthetase: glnA (MID13_00540).
  L-Glutamine => L-Glutamate. 2 L-Glutamate + NADP+ <=> L-Glutamine + 2-Oxoglutarate + NADPH + H+ (R00114, EC 1.4.1.13). Catalysed by glutamate synthase (NADPH) large chain: gltB (MID13_02435), gltB (MID13_02445); glutamate synthase (NADPH) small chain: MID13_02430, MID13_02440.
  L-Threonine <=> Glycine. L-Threonine <=> Glycine + Acetaldehyde (R00751, EC 4.1.2.48). Catalysed by threonine aldolase: ltaE (MID13_19990).
  Glycine <=> L-Serine. 5,10-Methylenetetrahydrofolate + Glycine + H2O <=> Tetrahydrofolate + L-Serine (R00945, EC 2.1.2.1). Catalysed by glycine hydroxymethyltransferase: MID13_11925, MID13_19130.
  L-Serine => Pyruvate. L-Serine <=> Pyruvate + Ammonia (R00220, EC 4.3.1.17, 4.3.1.19). Catalysed by L-serine dehydratase: MID13_04770, MID13_06210, MID13_21100; threonine dehydratase: ilvA.
  2-Oxoglutarate <=> L-Glutamate. L-Alanine + 2-Oxoglutarate <=> Pyruvate + L-Glutamate (R00258, EC 2.6.1.2). Catalysed by alanine-synthesizing transaminase: MID13_04435.
  (S)-1-Pyrroline-5-carboxylate => L-Proline. L-Proline + NAD+ <=> (S)-1-Pyrroline-5-carboxylate + NADH + H+ (R01248, EC 1.5.1.2). Catalysed by pyrroline-5-carboxylate reductase: proC.
  O-Phospho-L-serine => L-Cysteine. O-Phospho-L-serine + Hydrogen sulfide <=> L-Cysteine + Orthophosphate (R07274, EC 2.5.1.47). Catalysed by cysteine synthase: MID13_04565, cysK, MID13_17620.
  L-Phenylalanine => L-Tyrosine. Tetrahydrobiopterin + L-Phenylalanine + Oxygen <=> Dihydrobiopterin + L-Tyrosine + H2O (R01795, EC 1.14.16.1). Catalysed by phenylalanine-4-hydroxylase: phhA (MID13_23595).
  L-Histidinol => L-Histidine. L-Histidinol + 2 NAD+ + H2O <=> L-Histidine + 2 NADH + 2 H+ (R01158, EC 1.1.1.23). Catalysed by histidinol dehydrogenase: hisD.
  L-Leucine <=> 4-Methyl-2-oxopentanoate. L-Leucine + 2-Oxoglutarate <=> 4-Methyl-2-oxopentanoate + L-Glutamate (R01090, EC 2.6.1.42). Catalysed by branched-chain amino acid aminotransferase: MID13_15500.

This pathway is Biosynthesis of amino acids - Vibrio gigantis.
KEGG pathway vgi01230
Class: Pathway map

This map presents a modular architecture of the biosynthesis pathways of twenty amino acids, which may be viewed as consisting of the core part and its extensions. The core part is the KEGG module for conversion of three-carbon compounds from glyceraldehyde-3P to pyruvate, together with the pathways around serine and glycine. This KEGG module is the most conserved one in the KEGG MODULE database and is found in almost all the completely sequenced genomes. The extensions are the pathways containing the reaction modules RM001, RM033, RM032, and RM002 for biosynthesis of branched-chain amino acids (left) and basic amino acids (bottom), and the pathways for biosynthesis of histidine and aromatic amino acids (top right). It is interesting to note that the so-called essential amino acids that cannot be synthesized in human and other organisms generally appear in these extensions. Furthermore, the bottom extension of basic amino acids appears to be most divergent containing multiple pathways for lysine biosynthesis and multiple gene sets for arginine biosynthesis.

Modules complete in this genome:
  Valine/isoleucine biosynthesis, pyruvate => valine / 2-oxobutanoate => isoleucine (M00019)
  Serine biosynthesis, glycerate-3P => serine (M00020)
  Cysteine biosynthesis, serine => cysteine (M00021)
  Shikimate pathway, phosphoenolpyruvate + erythrose-4P => chorismate (M00022)
  Tryptophan biosynthesis, chorismate => tryptophan (M00023)
  Phenylalanine biosynthesis, chorismate => phenylpyruvate => phenylalanine (M00024)
  Tyrosine biosynthesis, chorismate => HPP => tyrosine (M00025)
  Histidine biosynthesis, PRPP => histidine (M00026)
  Ornithine biosynthesis, glutamate => ornithine (M00028)
  Citrate cycle, first carbon oxidation, oxaloacetate => 2-oxoglutarate (M00010)
  Glycolysis, core module involving three-carbon compounds (M00002)
  PRPP biosynthesis, ribose-5P => PRPP (M00005)
  Pentose phosphate pathway, non-oxidative phase, fructose-6P => ribose-5P (M00007)
  Proline biosynthesis, glutamate => proline (M00015)
  Lysine biosynthesis, succinyl-DAP pathway, aspartate => lysine (M00016)
  Methionine biosynthesis, aspartate => homoserine => methionine (M00017)
  Threonine biosynthesis, aspartate => homoserine => threonine (M00018)
  Isoleucine biosynthesis, threonine => 2-oxobutanoate => isoleucine (M00570)
  Leucine biosynthesis, 2-oxoisovalerate => 2-oxoisocaproate (M00432)
  Arginine biosynthesis, ornithine => arginine (M00844)
